One subsystem of E. coli iJR904 (bioasp/meneco-pp), a genome-scale metabolic model of an organism or community that the file does not name: 45 reactions.
The model file names no subsystems; reactions are grouped by the subsystem or pathway that their identifiers have in BiGG, VMH, KEGG or MetaCyc, so a group may be only a fragment of its pathway.

reaction | equation | compartment | EC | gene rule | PMID
1,4-alpha-D-glucan transport via diffusion (extracellular to periplasm) irreversible | 1,4-alpha-D-glucan [extraorganism] → 1,4-alpha-D-glucan [periplasm] | several | 2.4.1.161 | - | -
N-acetylneuraminate transport via diffusion (extracellular to periplasm) | N-Acetylneuraminate [extraorganism] ⇌ N-Acetylneuraminate [periplasm] | several | - | - | -
Adenosine transport via diffusion (extracellular to periplasm) | Adenosine [extraorganism] ⇌ Adenosine [periplasm] | several | - | - | -
Adenosylcobalimin transport via ton system (extermal) | Adenosylcobalamin [extraorganism] + H+ [periplasm] → H+ [cytosol] + Adenosylcobalamin [periplasm] | several | - | - | -
Aerobactin secretion (to extracellular) | Aerobactin minus Fe3 [periplasm] + H+ [periplasm] → H+ [cytosol] + Aerobactin minus Fe3 [extraorganism] | several | - | - | -
Aerobactin transport via ton system (extracellular) | arbtn-fe3 [extraorganism] + H+ [periplasm] → H+ [cytosol] + arbtn-fe3 [periplasm] | several | - | - | -
Cobinamide transport via ton system (extermal) | Cobinamide [extraorganism] + H+ [periplasm] → H+ [cytosol] + Cobinamide [periplasm] | several | - | - | -
Cob(1)alamin transport via ton system (extermal) | Cob(I)alamin [extraorganism] + H+ [periplasm] → Cob(I)alamin [periplasm] + H+ [cytosol] | several | - | - | -
Chloramphenicol transport via TolC system | Chloramphenicol [periplasm] + H+ [periplasm] → Chloramphenicol [extraorganism] + H+ [cytosol] | several | - | - | -
Coprogen transport via ton system (extracellular) | Coprogen [extraorganism] + H+ [periplasm] → H+ [cytosol] + Coprogen [periplasm] | several | - | - | -
Copper transport out via proton antiport | Cu+ [cytosol] + H+ [extraorganism] → H+ [cytosol] + Cu+ [extraorganism] | several | - | - | -
Deoxyadenosine transport via diffusion (extracellular to periplasm) | dad-2 [extraorganism] ⇌ dad-2 [periplasm] | several | - | - | -
Deoxycytidine transport via diffusion (extracellular to periplasm) | Deoxycytidine [extraorganism] ⇌ Deoxycytidine [periplasm] | several | - | - | -
Fatty acid (dodecanoate) transport via facilitated irreversible diffusion (extracellular to periplasm) | Dodecanoate (n-C12:0) [extraorganism] → Dodecanoate (n-C12:0) [periplasm] | several | - | - | -
Doxorubicin transport via TolC system | Doxorubicin [periplasm] + H+ [periplasm] → H+ [cytosol] + Doxorubicin [extraorganism] | several | - | - | -
Deoxyuridine transport via diffusion (extracellular to periplasm) | Deoxyuridine [extraorganism] ⇌ Deoxyuridine [periplasm] | several | - | - | -
Ferric-dicitrate transport via ton system (extracellular) | Fe(III)dicitrate [extraorganism] + H+ [periplasm] → Fe(III)dicitrate [periplasm] + H+ [cytosol] | several | - | - | -
Ferric 2,3-dihydroxybenzoylserine transport via ton system (extracellular) | Ferric 2,3-dihydroxybenzoylserine [extraorganism] + H+ [periplasm] → H+ [cytosol] + Ferric 2,3-dihydroxybenzoylserine [periplasm] | several | - | - | -
Fe(III)hydroxamine transport via ton system (extracellular) | Fe(III)hydroxamate [extraorganism] + H+ [periplasm] → H+ [cytosol] + Fe(III)hydroxamate [periplasm] | several | - | - | -
Ferrichrome transport via ton system (extracellular) | Ferrichrome [extraorganism] + H+ [periplasm] → H+ [cytosol] + Ferrichrome [periplasm] | several | - | - | -
Fe-enterobactin transport via ton system (extracellular) | Fe-enterobactin [extraorganism] + H+ [periplasm] → H+ [cytosol] + Fe-enterobactin [periplasm] | several | - | - | -
Ferroxamine transport via ton system (extracellular) | Generic ferrioxamine-Fe-III [extraorganism] + H+ [periplasm] → Generic ferrioxamine-Fe-III [periplasm] + H+ [cytosol] | several | - | - | -
Fusidic acid transport via TolC system | Fusidic acid [periplasm] + H+ [periplasm] → Fusidic acid [extraorganism] + H+ [cytosol] | several | - | - | -
Guanine transport via diffusion (extracellular to periplasm) | Guanine [extraorganism] ⇌ Guanine [periplasm] | several | - | - | -
Hexadecanoate transport via facilitated irreversible diffusion (extracellular to periplasm) | Hexadecanoate (n-C16:0) [extraorganism] → Hexadecanoate (n-C16:0) [periplasm] | several | - | - | -
Hexadecenoate transport via facilitated irreversible diffusion (extracellular to periplasm) | Hexadecenoate (n-C16:1) [extraorganism] → Hexadecenoate (n-C16:1) [periplasm] | several | - | - | -
Inosine transport via diffusion (extracellular to periplasm) | Inosine [extraorganism] ⇌ Inosine [periplasm] | several | - | - | -
Maltohexaose transport via diffusion (extracellular to periplasm) irreversible | Maltohexaose [extraorganism] → Maltohexaose [periplasm] | several | - | - | -
MaltopentaoseMaltotriose transport via diffusion (extracellular to periplasm) irreversible | Maltopentaose [extraorganism] → Maltopentaose [periplasm] | several | - | - | -
Maltotriose transport via diffusion (extracellular to periplasm) irreversible | Maltotriose C18H32O16 [extraorganism] → Maltotriose C18H32O16 [periplasm] | several | - | - | -
MaltotetraoseMaltotriose transport via diffusion (extracellular to periplasm) irreversible | Maltotetraose [extraorganism] → Maltotetraose [periplasm] | several | - | - | -
MaltoseMaltotriose transport via diffusion (extracellular to periplasm) irreversible | Maltose C12H22O11 [extraorganism] → Maltose C12H22O11 [periplasm] | several | - | - | -
Minocycline transport via TolC system | H+ [periplasm] + Minocycline [periplasm] → H+ [cytosol] + Minocycline [extraorganism] | several | - | - | -
Myo-inositol phosphate transport via diffusion (extracellular to periplasm) | Myo-Inositol hexakisphosphate [extraorganism] → Myo-Inositol hexakisphosphate [periplasm] | several | - | - | -
Octadecanoate transport via facilitated irreversible diffusion (extracellular to periplasm) | Octadecanoate (n-C18:0) [extraorganism] → Octadecanoate (n-C18:0) [periplasm] | several | - | - | -
Octadecenoate (n-C18:1) transport via facilitated irreversible diffusion (extracellular to periplasm) | Octadecenoate (n-C18:1) [extraorganism] → Octadecenoate (n-C18:1) [periplasm] | several | - | - | -
Protoheme transport irreversible out via diffusion (periplasm to extracellular) | Protoheme C34H30FeN4O4 [periplasm] → Protoheme C34H30FeN4O4 [extraorganism] | several | - | - | -
Tetradecanoate transport via facilitated irreversible diffusion (extracellular to periplasm) | Tetradecanoate (n-C14:0) [extraorganism] → Tetradecanoate (n-C14:0) [periplasm] | several | - | - | -
Tetradecenoate transport via facilitated irreversible diffusion (extracellular to periplasm) | Tetradecenoate (n-C14:1) [extraorganism] → Tetradecenoate (n-C14:1) [periplasm] | several | - | - | -
Tetracycline transport via TolC system | H+ [periplasm] + Tetracycline [periplasm] → Tetracycline [extraorganism] + H+ [cytosol] | several | - | - | -
Uridine transport via diffusion (extracellular to periplasm) | Uridine [extraorganism] ⇌ Uridine [periplasm] | several | - | - | -
Novobiocin transport via diffusion (extracellular to periplasm) | Novobiocin [extraorganism] ⇌ Novobiocin [periplasm] | several | - | - | -
Novobiocin transport via TolC system | H+ [periplasm] + Novobiocin [periplasm] → H+ [cytosol] + Novobiocin [extraorganism] | several | - | - | -
Rifampin transport via diffusion (extracellular to periplasm) | Rifampin [extraorganism] ⇌ Rifampin [periplasm] | several | - | - | -
Rifampin transport via TolC system | H+ [periplasm] + Rifampin [periplasm] → H+ [cytosol] + Rifampin [extraorganism] | several | - | - | -

Subsystem: Transport, Outer Membrane